Butanoate metabolism in Clostridium sp Marseille P2538
Subsystem of AGORA2 Clostridium sp Marseille P2538, a genome-scale metabolic model of Clostridium sp Marseille P2538, version 2.01. It holds 3 reactions and 5 genes.

1. R R butanediol dehydrogenase, EC 1.1.1.4
   R R 2 3 Butanediol + NAD+ <=> (R)-Acetoin + H+ + NADH  (cytosol)
   Genes: BN6689_RS07105 or BN6689_RS05055 or BN6689_RS05045

2. acetoin dehydrogenase complex, EC 2.3.1.190
   (R)-Acetoin + CoA + NAD+ <=> Acetaldehyde + Acetyl-CoA + H+ + NADH  (cytosol)
   Genes: BN6689_RS16800 or BN6689_RS16795

3. (S,S)-Butane-2,3-diol:NAD+ oxidoreductase, EC 1.1.1.76
   (S,S)-2,3-Butanediol + NAD+ <=> (S)-Acetoin + H+ + NADH  (cytosol)
   Genes: BN6689_RS05045 or BN6689_RS07105 or BN6689_RS05055

Genes: BN6689_RS16800, BN6689_RS16795, BN6689_RS07105, BN6689_RS05055, BN6689_RS05045